peptidoglycan recycling I in an organism or community that the file does not name
Subsystem of Fischerella-sp-NIES-3754 (paromita98/RECONSTRUCTION-OF-GENOME-SCALE-METABOLIC-MODEL), a genome-scale metabolic model of an organism or community that the file does not name. It holds 24 reactions and 5 genes.

1. chitobiose N-acetylglucosaminohydrolase, EC 3.2.1.52, 3.2.1.29, 3.2.1.30
   H2O + Chitobiose → 2 N-Acetyl-D-glucosamine  (cytosol)

2. D-Glucosamine 1-phosphate 1,6-phosphomutase, EC 5.4.2.10
   D-Glucosamine1-phosphate ⇌ D-Glucosamine phosphate  (cytosol)
   Genes: NZ_AP017305_1_578364_579698

3. beta-D-Galactosyl-1,4-beta-D-glucosylceramide N-acetylhexosaminohydrolase, EC 3.2.1.52, 3.2.1.29, 3.2.1.30
   H2O + GA2 → N-Acetyl-D-chondrosamine + LacCer  (cytosol)

4. N-Acetylmuramoyl-Ala amidohydrolase, EC 3.5.1.28, 3.4.19.10
   H2O + N-Acetylmuramoyl-Ala ⇌ L-Alanine + N-Acetyl-D-muramoate  (cytosol)

5. Trihexosylceramide N-acetylhexosaminohydrolase, EC 3.2.1.52, 3.2.1.29, 3.2.1.30
   H2O + Globoside → N-Acetyl-D-chondrosamine + Trihexosylceramide  (cytosol)

6. N-Acetyl-D-galactosamine 6-phosphate amidohydrolase, EC 3.5.1.25, 3.5.1.80
   H2O + N-Acetyl-D-galactosamine 6-phosphate ⇌ Acetate + D-Galactosamine 6-phosphate  (cytosol)

7. Acetyl-CoA:D-glucosamine-1-phosphate N-acetyltransferase, EC 2.3.1.157
   Acetyl-CoA + D-Glucosamine1-phosphate → H+ + CoA + N-Acetyl-D-glucosamine1-phosphate  (cytosol)
   Genes: NZ_AP017305_1_2421940_2423268

8. UTP:N-acetyl-alpha-D-glucosamine-1-phosphate uridylyltransferase, EC 2.7.7.23
   UTP + N-Acetyl-D-glucosamine1-phosphate ⇌ PPi + UDP-N-acetylglucosamine  (cytosol)
   Genes: NZ_AP017305_1_2421940_2423268

9. Phosphoenolpyruvate:UDP-N-acetyl-D-glucosamine 1-carboxyvinyl-transferase, EC 2.5.1.7
   Phosphoenolpyruvate + UDP-N-acetylglucosamine → Phosphate + UDP-N-acetylglucosamine enolpyruvate  (cytosol)
   Genes: NZ_AP017305_1_3610679_3609417

10. UDP-N-acetylmuramate:NADP+ oxidoreductase, EC 1.3.1.98, 1.1.1.158
   H+ + NADH + UDP-N-acetylglucosamine enolpyruvate → NAD + UDP-MurNAc  (cytosol)
   Genes: NZ_AP017305_1_4231176_4230331

11. UDP-N-acetylmuramate:NADP+ oxidoreductase, EC 1.3.1.98, 1.1.1.158
   H+ + NADPH + UDP-N-acetylglucosamine enolpyruvate → NADP + UDP-MurNAc  (cytosol)
   Genes: NZ_AP017305_1_4231176_4230331

12. N-Acetyl-D-galactosaminyl-(N-acetylneuraminyl)-D-galactosyl-D- glucosylceramide N-acetylhexosaminohydrolase, EC 3.2.1.52, 3.2.1.29, 3.2.1.30
   H2O + GM2 → N-Acetyl-D-chondrosamine + GM3  (cytosol)

13. N-acetylmuramate 6-phosphate hydro-lyase (N-acetyl-D-glucosamine 6-phosphate forming), EC 4.2.1.126
   H2O + MurNAc 6-phosphate → H+ + D-Lactate + N-Acetyl-D-glucosamine 6-phosphate  (cytosol)
   Genes: NZ_AP017305_1_4566850_4567725

14. N-Acetyl-D-glucosamine-6-phosphate amidohydrolase, EC 3.5.1.25, 3.5.1.80
   H2O + N-Acetyl-D-glucosamine 6-phosphate → Acetate + D-Glucosamine phosphate  (cytosol)

15. murein L,D-carboxypeptidase (murein5px4p) (periplasm), EC 3.4.17.13
   H2O + two disacharide linked murein units, pentapeptide crosslinked tetrapeptide (A2pm->D-ala) (middle of chain) ⇌ Ala-Ala + two disacharide linked murein units, tripeptide crosslinked tetrapeptide (A2pm->D-ala) (middle of chain)  (cytosol)

16. murein L,D-carboxypeptidase (murein5p5p) (periplasm), EC 3.4.17.13
   H2O + two linked disacharide pentapeptide murein units (uncrosslinked, middle of chain) ⇌ Ala-Ala + two linked disacharide pentapeptide and tripeptide murein units (uncrosslinked, middle of chain)  (cytosol)

17. murein L,D-carboxypeptidase (murein4p4p) (periplasm), EC 3.4.17.13
   H2O + two linked disacharide tetrapeptide murein units (uncrosslinked, middle of chain) ⇌ D-Alanine + two linked disacharide tetrapeptide and tripeptide murein units (uncrosslinked, middle of chain)  (cytosol)

18. murein L,D-carboxypeptidase (murein4p3p) (periplasm), EC 3.4.17.13
   H2O + two linked disacharide tetrapeptide and tripeptide murein units (uncrosslinked, middle of chain) ⇌ D-Alanine + two linked disacharide tripeptide murein units (uncrosslinked, middle of chain)  (cytosol)

19. murein L,D-carboxypeptidase (murein5px3p) (periplasm), EC 3.4.17.13
   H2O + two disacharide linked murein units, pentapeptide corsslinked tripeptide (A2pm->A2pm) (middle of chain) → Ala-Ala + two disacharide linked murein units, tripeptide crosslinked tripeptide (A2pm->A2pm) (middle of chain)  (cytosol)

20. chitobiose N-acetylglucosaminohydrolase, EC 3.2.1.52, 3.2.1.29, 3.2.1.30
   H2O + Chitobiose → 2 N-Acetyl-beta-D-glucosamine  (cytosol)

21. beta-D-Galactosyl-1,4-beta-D-glucosylceramide N-acetylhexosaminohydrolase, EC 3.2.1.52, 3.2.1.29, 3.2.1.30
   H2O + GA2 → LacCer + N-Acetyl-beta-D-galactosamine  (cytosol)

22. Trihexosylceramide N-acetylhexosaminohydrolase, EC 3.2.1.52, 3.2.1.29, 3.2.1.30
   H2O + Globoside → Trihexosylceramide + N-Acetyl-beta-D-galactosamine  (cytosol)

23. N-Acetyl-D-galactosaminyl-(N-acetylneuraminyl)-D-galactosyl-D- glucosylceramide N-acetylhexosaminohydrolase, EC 3.2.1.52, 3.2.1.29, 3.2.1.30
   H2O + GM2 → GM3 + N-Acetyl-beta-D-galactosamine  (cytosol)

24. N-acetylmuramate 6-phosphate hydro-lyase (N-acetyl-D-glucosamine 6-phosphate forming), EC 4.2.1.126
   H2O + 2-acetamido-3-O-[(1R)-1-carboxylatoethyl]-2-deoxy-6-O-phosphonato-beta-D-glucopyranose → D-Lactate + N-Acetyl-D-glucosamine 6-phosphate  (cytosol)
   Genes: NZ_AP017305_1_4566850_4567725

Genes: NZ_AP017305_1_2421940_2423268, NZ_AP017305_1_3610679_3609417, NZ_AP017305_1_578364_579698, NZ_AP017305_1_4231176_4230331, NZ_AP017305_1_4566850_4567725